Methane metabolism - Cyanobacterium endosymbiont of Epithemia clementina
KEGG pathway ceec00680
Organism: Cyanobacterium endosymbiont of Epithemia clementina (Prokaryotes > Bacteria > Cyanobacteriota > unclassified Cyanobacteria)
Projected from a reference pathway through KEGG orthologs, so not all of it need apply to this organism.
Only part of this genome's gene assignments is listed here.
Class: Metabolism > Energy metabolism

Methane is metabolized principally by methanotrophs and methanogens in the global carbon cycle. Methanotrophs consume methane as the only source of carbon, while methanogens produce methane as a metabolic byproduct. Methylotrophs, which are microorganisms that can obtain energy for growth by oxidizing one-carbon compounds, such as methanol and methane, are situated between methanotrophs and methanogens. Methanogens can obtain energy for growth by converting a limited number of substrates to methane under anaerobic conditions. Three types of methanogenic pathways are known: CO2 to methane, methanol to methane, and acetate to methane. Methanogens use 2-mercaptoethanesulfonate (CoM; coenzyme M) as the terminal methyl carrier in methanogenesis and have four enzymes for CoM biosynthesis. Coenzyme B-Coenzyme M heterodisulfide reductase (Hdr), requiring for the final reaction steps of methanogenic pathway, is divided into two types: cytoplasmic HdrABC in most methanogens and membrane-bound HdrED in Methanosarcina species. In methanotrophs and methyltrophs methane is oxidized to form formaldehyde, which is at the diverging point for further oxidation to CO2 for energy source and assimilation for biosynthesis. There are three pathways that convert formaldehyde to C2 or C3 compounds: serine pathway, ribulose monophosphate pathway, and xylulose monophosphate pathway. The first two pathways are found in prokaryotes and the third is found in yeast. As a special case of methylotrophs, various amines can be used as carbon sources in trimethylamine metabolism.

Formaldehyde assimilation, xylulose monophosphate pathway (module M00344, partly present):
1. Formaldehyde => Glycerone. Reaction R01440.
2. Glycerone => Glycerone phosphate. Reaction R01011.
3. Glycerone phosphate <=> D-Fructose 1,6-bisphosphate. D-Fructose 1,6-bisphosphate <=> Glycerone phosphate + D-Glyceraldehyde 3-phosphate (R01068, EC 4.1.2.13). Catalysed by fructose-bisphosphate aldolase, class II: fba (P3F56_09285).
4. D-Fructose 1,6-bisphosphate => D-Fructose 6-phosphate. D-Fructose 1,6-bisphosphate + H2O <=> D-Fructose 6-phosphate + Orthophosphate (R00762, EC 3.1.3.11). Catalysed by fructose-1,6-bisphosphatase I: fbp (P3F56_09125).

Further reactions:
* Glycine => L-Serine. 5,10-Methylenetetrahydrofolate + Glycine + H2O <=> Tetrahydrofolate + L-Serine (R00945, EC 2.1.2.1). Catalysed by glycine hydroxymethyltransferase: glyA (P3F56_09560).
* 2-Phospho-D-glycerate <=> Phosphoenolpyruvate. 2-Phospho-D-glycerate <=> Phosphoenolpyruvate + H2O (R00658, EC 4.2.1.11). Catalysed by enolase 1/2/3: eno (P3F56_06080).
* Phosphoenolpyruvate => Oxaloacetate. Orthophosphate + Oxaloacetate <=> H2O + Phosphoenolpyruvate + CO2 (R00345, EC 4.1.1.31). Catalysed by phosphoenolpyruvate carboxylase: ppc (P3F56_03860).
* 5-Amino-6-(1-D-ribitylamino)uracil => 5-Amino-5-(4-hydroxybenzyl)-6-(D-ribitylimino)-5,6-dihydrouracil. 5-Amino-6-(1-D-ribitylamino)uracil + L-Tyrosine + S-Adenosyl-L-methionine <=> 5-Amino-5-(4-hydroxybenzyl)-6-(D-ribitylimino)-5,6-dihydrouracil + Iminoglycine + L-Methionine + 5'-Deoxyadenosine (R12161, EC 2.5.1.147). Catalysed by 5-amino-6-(D-ribitylamino)uracil---L-tyrosine 4-hydroxyphenyl transferase: cofH (P3F56_06015).
* 3-Phospho-D-glycerate => 3-Phosphonooxypyruvate. 3-Phospho-D-glycerate + NAD+ <=> 3-Phosphonooxypyruvate + NADH + H+ (R01513, EC 1.1.1.95). Catalysed by D-3-phosphoglycerate dehydrogenase / 2-oxoglutarate reductase: serA (P3F56_06505).
* L-Serine => 5,10-Methylenetetrahydromethanopterin. L-Serine + 5,6,7,8-Tetrahydromethanopterin <=> 5,10-Methylenetetrahydromethanopterin + Glycine + H2O (R09099, EC 2.1.2.1). Catalysed by glycine hydroxymethyltransferase: glyA.
* 2-Phospho-D-glycerate <=> 3-Phospho-D-glycerate (R01518, EC 5.4.2.12). Catalysed by 2,3-bisphosphoglycerate-independent phosphoglycerate mutase: gpmI (P3F56_08135).
* Pyruvate => Phosphoenolpyruvate. ATP + Pyruvate + H2O <=> AMP + Phosphoenolpyruvate + Orthophosphate (R00199, EC 2.7.9.2). Catalysed by pyruvate, water dikinase: P3F56_10175.
* S-(Hydroxymethyl)glutathione => S-Formylglutathione. S-(Hydroxymethyl)glutathione + NAD+ <=> S-Formylglutathione + NADH + H+ (R06983, EC 1.1.1.284). Catalysed by S-(hydroxymethyl)glutathione dehydrogenase / alcohol dehydrogenase: P3F56_00985.
* S-Formylglutathione => Formate. S-Formylglutathione + H2O <=> Formate + Glutathione (R00527, EC 3.1.2.12). Catalysed by S-formylglutathione hydrolase: fghA (P3F56_00190).
